Histidine metabolism in Escherichia coli O157 H7 str EC4191
Subsystem of AGORA2 Escherichia coli O157 H7 str EC4191, a genome-scale metabolic model of Escherichia coli O157 H7 str EC4191, version 2.01. It holds 13 reactions and 10 genes.

1. ATP phosphoribosyltransferase (ATPPRT), EC 2.4.2.17
   ATP + 5-Phospho-alpha-D-ribose 1-diphosphate => Diphosphate + 1-(5-Phosphoribosyl)-ATP  (cytosol)
   Genes: 702434.4.3482_1.peg

2. phosphoribosyl-ATP pyrophosphatase (PRATPP), EC 3.6.1.31
   H2O + 1-(5-Phosphoribosyl)-ATP => H+ + Diphosphate + 1-(5-Phosphoribosyl)-AMP  (cytosol)
   Genes: 702434.4.3489_5_4.peg

3. phosphoribosyl-AMP cyclohydrolase (PRAMPC), EC 3.5.4.19
   H2O + 1-(5-Phosphoribosyl)-AMP => 1-(5-Phosphoribosyl)-5-[(5-phosphoribosylamino)methylideneamino]imidazole-4-carboxamide  (cytosol)
   Genes: 702434.4.3489_5_4.peg

4. 1-(5-phosphoribosyl)-5-[(5-phosphoribosylamino)methylideneamino)imidazole-4-carboxamide isomerase (PRMICI), EC 5.3.1.16
   1-(5-Phosphoribosyl)-5-[(5-phosphoribosylamino)methylideneamino]imidazole-4-carboxamide <=> 5-[(5-phospho-1-deoxyribulos-1-ylamino)methylideneamino]-1-(5-phosphoribosyl)imidazole-4-carboxamide  (cytosol)
   Genes: 702434.4.3487_6.peg

5. Imidazole-glycerol-3-phosphate synthase (IG3PS), EC 2.4.2.-
   L-glutamine + 5-[(5-phospho-1-deoxyribulos-1-ylamino)methylideneamino]-1-(5-phosphoribosyl)imidazole-4-carboxamide => 5-Amino-1-(5-Phospho-D-ribosyl)imidazole-4-carboxamide + D-erythro-1-(Imidazol-4-yl)glycerol 3-phosphate + L-glutamate + H+  (cytosol)
   Genes: 702434.4.3486_7.peg

6. imidazoleglycerol-phosphate dehydratase (IGPDH), EC 4.2.1.19
   D-erythro-1-(Imidazol-4-yl)glycerol 3-phosphate => H2O + 3-(Imidazol-4-yl)-2-oxopropyl phosphate  (cytosol)
   Genes: 702434.4.3485_11_8.peg

7. Histidinol-phosphate aminotransferase (EC 2.6.1.9) (HSTPTr)
   2-Oxoglutarate + L-Histidinol phosphate <=> L-glutamate + 3-(Imidazol-4-yl)-2-oxopropyl phosphate  (cytosol)
   Genes: 702434.4.3484_9.peg

8. histidinol-phosphatase (HISTP), EC 3.1.3.15
   H2O + L-Histidinol phosphate => L-Histidinol + phosphate  (cytosol)
   Genes: 702434.4.3485_11_8.peg

9. histidinol dehydrogenase (HISTD), EC 1.1.1.23
   H2O + L-Histidinol + 2 NAD+ => 3 H+ + L-histidine + 2 NADH  (cytosol)
   Genes: 702434.4.3483_15.peg

10. Histidase (HISD), EC 4.3.1.3
   L-histidine => Ammonium + Urocanate  (cytosol)
   Genes: EC4191_RS1000000130780

11. L-histidinol:NAD+ oxidoreductase (HISTDOX)
   L-Histidinol + NAD+ <=> H+ + L-Histidinal + NADH  (cytosol)
   Genes: EC4191_RS0117415

12. L-histidinal:NAD+ oxidoreductase (HISTLOX)
   H2O + L-Histidinal + NAD+ => 2 H+ + L-histidine + NADH  (cytosol)
   Genes: EC4191_RS0117415

13. iad[c] amidohydrolase (INHINDH), EC 3.5.1.4
   H2O + Indole-3-acetamide => indole-3-acetate + Ammonium  (cytosol)
   Genes: EC4191_RS0106850

Genes: 702434.4.3482_1.peg, EC4191_RS1000000130780, 702434.4.3483_15.peg, EC4191_RS0117415, 702434.4.3485_11_8.peg, 702434.4.3484_9.peg, 702434.4.3486_7.peg, EC4191_RS0106850, 702434.4.3489_5_4.peg, 702434.4.3487_6.peg